NL_bin_23_pep (JianfengLiu1/Biohydrogen_GEMs_iMeta): Transport
Organism: an organism or community that the file does not name
79 reactions and 42 genes.
The model file names no subsystems; reactions are grouped by the subsystem or pathway that their identifiers have in BiGG, VMH, KEGG or MetaCyc, so a group may be only a fragment of its pathway.

- 2 Hydroxymethyl phenol [extracellular space] + H+ [extracellular space] <=> 2 Hydroxymethyl phenol [cytosol] + H+ [cytosol]. 2  hydroxymethyl phenol transport inout via proton symport, no gene assigned.
- 3 AMP [extracellular space] + H+ [extracellular space] => 3 AMP [cytosol] + H+ [cytosol]. 3  AMP transport inout via proton symport, no gene assigned.
- 3 CMP [extracellular space] + H+ [extracellular space] => 3 CMP [cytosol] + H+ [cytosol]. 3  CMP transport in via proton symport, no gene assigned.
- 3 UMP [extracellular space] + H+ [extracellular space] => 3 UMP [cytosol] + H+ [cytosol]. 3  UMP transport in via proton symport, no gene assigned.
- Ala-Gln [extracellular space] + ATP [cytosol] + H2O [cytosol] => ADP [cytosol] + Ala-Gln [cytosol] + H+ [cytosol] + Phosphate [cytosol]. Dipeptide transport via ABC system ala-gln, no gene assigned.
- L-alanylglycine [extracellular space] + ATP [cytosol] + H2O [cytosol] => ADP [cytosol] + L-alanylglycine [cytosol] + H+ [cytosol] + Phosphate [cytosol]. Dipeptide transport via ABC system ala-gly, no gene assigned.
- Ala-His [extracellular space] + ATP [cytosol] + H2O [cytosol] => ADP [cytosol] + Ala-His [cytosol] + H+ [cytosol] + Phosphate [cytosol]. Dipeptide transport via ABC system ala-his, no gene assigned.
- Ala-Leu [extracellular space] + ATP [cytosol] + H2O [cytosol] => ADP [cytosol] + Ala-Leu [cytosol] + H+ [cytosol] + Phosphate [cytosol]. Dipeptide transport via ABC system ala-leu, no gene assigned.
- Ala-L-Thr-L [extracellular space] + ATP [cytosol] + H2O [cytosol] => ADP [cytosol] + Ala-L-Thr-L [cytosol] + H+ [cytosol] + Phosphate [cytosol]. Dipeptide transport via ABC system ala-thr, no gene assigned.
- L-Alanine [extracellular space] + ATP [cytosol] + H2O [cytosol] => ADP [cytosol] + L-Alanine [cytosol] + H+ [cytosol] + Phosphate [cytosol]. L-alanine transport via ABC system, encoded by NL_bin_23_GM000380 or (NL_bin_23_GM000114 and NL_bin_23_GM000833 and NL_bin_23_GM000834 and NL_bin_23_GM000835 and NL_bin_23_GM001269).
- Arbutin [extracellular space] + Phosphoenolpyruvate [cytosol] => Arbutin 6-phosphate [cytosol] + Pyruvate [cytosol]. Arbutin transport via PEPPyr PTS, encoded by NL_bin_23_GM000207.
- L-Aspartate [extracellular space] + ATP [cytosol] + H2O [cytosol] => ADP [cytosol] + L-Aspartate [cytosol] + H+ [cytosol] + Phosphate [cytosol]. L-aspartate transport via ABC system (EC 3.6.3.21), encoded by NL_bin_23_GM000380.
- L-Aspartate [extracellular space] + H+ [extracellular space] => L-Aspartate [cytosol] + H+ [cytosol]. L aspartate reversible transport via proton symport, encoded by NL_bin_23_GM000265.
- ATP [cytosol] + L-Cysteine [extracellular space] + H2O [cytosol] => ADP [cytosol] + L-Cysteine [cytosol] + H+ [cytosol] + Phosphate [cytosol]. L-cysteine transport via ABC system (EC 3.6.3.21), encoded by NL_bin_23_GM000380.
- ATP [cytosol] + Copper [extracellular space] + H2O [cytosol] => ADP [cytosol] + Copper [cytosol] + H+ [cytosol] + Phosphate [cytosol]. Copper transport via ABC system (EC 3.6.3.4), no gene assigned.
- Ala L asp L [extracellular space] + ATP [cytosol] + H2O [cytosol] => ADP [cytosol] + Ala L asp L [cytosol] + H+ [cytosol] + Phosphate [cytosol]. Dipeptide transport via ABC system  ala asp, encoded by NL_bin_23_GM000755 and NL_bin_23_GM000840.
- ATP [cytosol] + Gly glu L [extracellular space] + H2O [cytosol] => ADP [cytosol] + Gly glu L [cytosol] + H+ [cytosol] + Phosphate [cytosol]. Dipeptide transport via ABC system  gly glu, encoded by NL_bin_23_GM000755 and NL_bin_23_GM000840.
- ATP [cytosol] + H2O [cytosol] + Met L ala L C8H16N2O3S [extracellular space] => ADP [cytosol] + H+ [cytosol] + Met L ala L C8H16N2O3S [cytosol] + Phosphate [cytosol]. Dipeptide transport via ABC system  met ala, encoded by NL_bin_23_GM000755 and NL_bin_23_GM000840.
- ATP [cytosol] + Gly asp L [extracellular space] + H2O [cytosol] => ADP [cytosol] + Gly asp L [cytosol] + H+ [cytosol] + Phosphate [cytosol]. Dipeptide transport via ABC system  gly asp, encoded by NL_bin_23_GM000755 and NL_bin_23_GM000840.
- ATP [cytosol] + Gly pro L C7H12N2O3 [extracellular space] + H2O [cytosol] => ADP [cytosol] + Gly pro L C7H12N2O3 [cytosol] + H+ [cytosol] + Phosphate [cytosol]. Dipeptide transport via ABC system  gly pro L, encoded by NL_bin_23_GM000755 and NL_bin_23_GM000840.
- ATP [cytosol] + Cys Gly [extracellular space] + H2O [cytosol] => ADP [cytosol] + Cys Gly [cytosol] + H+ [cytosol] + Phosphate [cytosol]. Dipeptide transport via ABC system  cgly, encoded by NL_bin_23_GM000755 and NL_bin_23_GM000840.
- Ala L glu L [extracellular space] + ATP [cytosol] + H2O [cytosol] => ADP [cytosol] + Ala L glu L [cytosol] + H+ [cytosol] + Phosphate [cytosol]. Dipeptide transport via ABC system  ala glu, encoded by NL_bin_23_GM000755 and NL_bin_23_GM000840.
- ATP [cytosol] + Gly asn L [extracellular space] + H2O [cytosol] => ADP [cytosol] + Gly asn L [cytosol] + H+ [cytosol] + Phosphate [cytosol]. Dipeptide transport via ABC system  gly asn, encoded by NL_bin_23_GM000755 and NL_bin_23_GM000840.
- DTMP [extracellular space] + H+ [extracellular space] => DTMP [cytosol] + H+ [cytosol]. DTMP transport inout via proton symport, no gene assigned.
- ATP [cytosol] + Fe2+ [extracellular space] + H2O [cytosol] => ADP [cytosol] + Fe2+ [cytosol] + H+ [cytosol] + Phosphate [cytosol]. Iron (II) transport via ABC system, encoded by NL_bin_23_GM000763.
- ATP [cytosol] + 2 Citrate [extracellular space] + Iron (Fe3+) [extracellular space] + H2O [cytosol] => ADP [cytosol] + 2 Citrate [cytosol] + Iron (Fe3+) [cytosol] + H+ [cytosol] + Phosphate [cytosol]. Iron  III  dicitrate transport via ABC system, encoded by NL_bin_23_GM000327 or (NL_bin_23_GM000326 and NL_bin_23_GM000327).
- Folate [extracellular space] + H+ [extracellular space] => Folate [cytosol] + H+ [cytosol]. Folate transport via proton simport, no gene assigned.
- ATP [cytosol] + L-Glutamine [extracellular space] + H2O [cytosol] => ADP [cytosol] + L-Glutamine [cytosol] + H+ [cytosol] + Phosphate [cytosol]. L-glutamine transport via ABC system (EC 3.6.3.21), encoded by NL_bin_23_GM000380 or NL_bin_23_GM000731.
- ATP [cytosol] + L-Glutamate [extracellular space] + H2O [cytosol] => ADP [cytosol] + L-Glutamate [cytosol] + H+ [cytosol] + Phosphate [cytosol]. L-glutamate transport via ABC system (EC 3.6.3.21), encoded by NL_bin_23_GM000380.
- L-Glutamate [extracellular space] + H+ [extracellular space] => L-Glutamate [cytosol] + H+ [cytosol]. L glutamate transport via proton symport  reversible, encoded by NL_bin_23_GM000265.
- L-Glutamate [extracellular space] + Sodium [extracellular space] => L-Glutamate [cytosol] + Sodium [cytosol]. Na+/glutamate symport, encoded by NL_bin_23_GM000265.
- ATP [cytosol] + Glycine betaine [extracellular space] + H2O [cytosol] => ADP [cytosol] + Glycine betaine [cytosol] + H+ [cytosol] + Phosphate [cytosol]. Glycine betaine transport via ABC system, encoded by NL_bin_23_GM000712 or NL_bin_23_GM001029 or (NL_bin_23_GM000711 and NL_bin_23_GM000712) or (NL_bin_23_GM001030 and NL_bin_23_GM001031).
- ATP [cytosol] + Gly-Cys [extracellular space] + H2O [cytosol] => ADP [cytosol] + Gly-Cys [cytosol] + Phosphate [cytosol]. Gly-Cys ABC transporters, no gene assigned.
- ATP [cytosol] + Gly-Gln [extracellular space] + H2O [cytosol] => ADP [cytosol] + Gly-Gln [cytosol] + H+ [cytosol] + Phosphate [cytosol]. Dipeptide transport via ABC system gly-gln, no gene assigned.
- ATP [cytosol] + Glycine-glycine-glutamine tripeptide [extracellular space] + H2O [cytosol] => ADP [cytosol] + Glycine-glycine-glutamine tripeptide [cytosol] + H+ [cytosol] + Phosphate [cytosol]. Tripeptide transport, no gene assigned.
- ATP [cytosol] + Gly-Leu [extracellular space] + H2O [cytosol] => ADP [cytosol] + Gly-Leu [cytosol] + Phosphate [cytosol]. Gly-Leu ABC transporters, no gene assigned.
- ATP [cytosol] + Gly-Met [extracellular space] + H2O [cytosol] => ADP [cytosol] + Gly-Met [cytosol] + H+ [cytosol] + Phosphate [cytosol]. Dipeptide transport via ABC system gly-met, no gene assigned.
- ATP [cytosol] + Gly-Phe [extracellular space] + H2O [cytosol] => ADP [cytosol] + Gly-Phe [cytosol] + Phosphate [cytosol]. Gly-Phe ABC transporters, no gene assigned.
- ATP [cytosol] + Gly-Tyr [extracellular space] + H2O [cytosol] => ADP [cytosol] + Gly-Tyr [cytosol] + Phosphate [cytosol]. Gly-Try ABC transporters, no gene assigned.
- ATP [cytosol] + Reduced glutathione [extracellular space] + H2O [cytosol] => ADP [cytosol] + Reduced glutathione [cytosol] + H+ [cytosol] + Phosphate [cytosol]. Glutathione transport, encoded by NL_bin_23_GM000070.
- Hydrogen sulfide [cytosol] <=> Hydrogen sulfide [extracellular space]. H2s transport (diffusion), spontaneous (no gene).
- H+ [periplasm] + Hexadecanoate (n-C16:0) [periplasm] => H+ [cytosol] + Hexadecanoate (n-C16:0) [cytosol]. Hexadecanoate transport via proton symport, encoded by NL_bin_23_GM001006.
- ATP [cytosol] + H2O [cytosol] + L-Histidine [extracellular space] => ADP [cytosol] + H+ [cytosol] + L-Histidine [cytosol] + Phosphate [cytosol]. L-histidine transport via ABC system (EC 3.6.3.21), encoded by NL_bin_23_GM000380 or NL_bin_23_GM001109.
- 4-Amino-5-hydroxymethyl-2-methylpyrimidine [extracellular space] + ATP [cytosol] + H2O [cytosol] => 4-Amino-5-hydroxymethyl-2-methylpyrimidine [cytosol] + ADP [cytosol] + H+ [cytosol] + Phosphate [cytosol]. Hydroxymethl pyrimidine phosphate ABC transport, encoded by NL_bin_23_GM000865.
- ATP [cytosol] + H2O [cytosol] + L-Isoleucine [extracellular space] => ADP [cytosol] + H+ [cytosol] + L-Isoleucine [cytosol] + Phosphate [cytosol]. L-isoleucine transport via ABC system, encoded by NL_bin_23_GM000380 or (NL_bin_23_GM000114 and NL_bin_23_GM000833 and NL_bin_23_GM000834 and NL_bin_23_GM000835 and NL_bin_23_GM001269).
- ATP [cytosol] + H2O [cytosol] + L-Leucine [extracellular space] => ADP [cytosol] + H+ [cytosol] + L-Leucine [cytosol] + Phosphate [cytosol]. L-leucine transport via ABC system, encoded by NL_bin_23_GM000380 or (NL_bin_23_GM000114 and NL_bin_23_GM000833 and NL_bin_23_GM000834 and NL_bin_23_GM000835 and NL_bin_23_GM001269).
- H+ [extracellular space] + Lipoate [extracellular space] => H+ [cytosol] + Lipoate [cytosol]. Lipoate transport via proton symport, encoded by NL_bin_23_GM000940.
- ATP [cytosol] + H2O [cytosol] + Lysine-glutamine-glycine tripeptide [extracellular space] => ADP [cytosol] + H+ [cytosol] + Lysine-glutamine-glycine tripeptide [cytosol] + Phosphate [cytosol]. Tripeptide transport, no gene assigned.
- ATP [cytosol] + H2O [cytosol] + D-Methionine [extracellular space] => ADP [cytosol] + H+ [cytosol] + D-Methionine [cytosol] + Phosphate [cytosol]. D-methionine transport via ABC system, encoded by NL_bin_23_GM000933.
- ATP [cytosol] + H2O [cytosol] + L methionine R oxide [extracellular space] => ADP [cytosol] + H+ [cytosol] + L methionine R oxide [cytosol] + Phosphate [cytosol]. L methionine R oxide transport via ABC system, encoded by NL_bin_23_GM000933.
- ATP [cytosol] + H2O [cytosol] + L-Methionine [extracellular space] => ADP [cytosol] + H+ [cytosol] + L-Methionine [cytosol] + Phosphate [cytosol]. L-methionine transport via ABC system, encoded by NL_bin_23_GM000380 or NL_bin_23_GM000933.
- Magnesium [cytosol] <=> Magnesium [extracellular space]. Magnesium transport in/out via permease (no H+), encoded by NL_bin_23_GM000242 or NL_bin_23_GM001208.
- ATP [cytosol] + H2O [cytosol] + Manganese [extracellular space] => ADP [cytosol] + H+ [cytosol] + Manganese [cytosol] + Phosphate [cytosol]. Manganese transport via ABC system (EC 3.6.3.35), encoded by NL_bin_23_GM000983 or (NL_bin_23_GM000044 and NL_bin_23_GM000249 and NL_bin_23_GM000250).
- 2 H+ [extracellular space] + Sodium [cytosol] => 2 H+ [cytosol] + Sodium [extracellular space]. Sodium proton antiporter (H:NA is 2), encoded by NL_bin_23_GM000923.
- ATP [cytosol] + H2O [cytosol] + Proline-histidine-glutamine tripeptide [extracellular space] => ADP [cytosol] + H+ [cytosol] + Phosphate [cytosol] + Proline-histidine-glutamine tripeptide [cytosol]. Tripeptide Opp3 transport, no gene assigned.
- ATP [cytosol] + H2O [cytosol] + L-Proline [extracellular space] => ADP [cytosol] + H+ [cytosol] + Phosphate [cytosol] + L-Proline [cytosol]. L-proline transport via ABC system, encoded by NL_bin_23_GM000380 or NL_bin_23_GM000712 or NL_bin_23_GM001030 or (NL_bin_23_GM000711 and NL_bin_23_GM000712).
- ATP [cytosol] + H2O [cytosol] + Putrescine [extracellular space] => ADP [cytosol] + H+ [cytosol] + Phosphate [cytosol] + Putrescine [cytosol]. Putrescine transport via ABC system (EC 3.6.3.31), encoded by NL_bin_23_GM000572 or NL_bin_23_GM000848 or (NL_bin_23_GM000572 and NL_bin_23_GM000848).
- Phosphoenolpyruvate [cytosol] + Salicin [extracellular space] => Pyruvate [cytosol] + Salicin 6-phosphate [cytosol]. Salicin transport via PEP:Pyr PTS, encoded by NL_bin_23_GM000207.
- ATP [cytosol] + H2O [cytosol] + Serine-glutamine-glycine tripeptide [extracellular space] => ADP [cytosol] + H+ [cytosol] + Phosphate [cytosol] + Serine-glutamine-glycine tripeptide [cytosol]. Tripeptide transport, no gene assigned.
- ATP [cytosol] + H2O [cytosol] + Iron bound extracellular staphyloferrin A [extracellular space] => ADP [cytosol] + Fe2+ [cytosol] + H+ [cytosol] + Phosphate [cytosol] + Staphyloferrin A [cytosol]. Siderophore Mediated Iron Acquisition: Staphyloferrin B transport via ABC, encoded by NL_bin_23_GM000763.
- ATP [cytosol] + H2O [cytosol] + Staphyloferrin A [cytosol] => ADP [cytosol] + H+ [cytosol] + Phosphate [cytosol] + Staphyloferrin A [extracellular space]. Siderophore Mediated Iron Acquisition: Staphyloferrin A export, encoded by NL_bin_23_GM000763.
- ATP [cytosol] + H2O [cytosol] + Spermidine [extracellular space] => ADP [cytosol] + H+ [cytosol] + Phosphate [cytosol] + Spermidine [cytosol]. Spermidine transport via ABC system (EC 3.6.3.31), encoded by NL_bin_23_GM000572 or NL_bin_23_GM000848 or (NL_bin_23_GM000572 and NL_bin_23_GM000848).
- ATP [cytosol] + H2O [cytosol] + Sulfate [extracellular space] => ADP [cytosol] + H+ [cytosol] + Phosphate [cytosol] + Sulfate [cytosol]. Sulfate transport via ABC system (EC 3.6.3.25), encoded by NL_bin_23_GM000446 or NL_bin_23_GM000447 or NL_bin_23_GM000572 or (NL_bin_23_GM000446 and NL_bin_23_GM000447).
- ATP [cytosol] + H2O [cytosol] + Thiamin [extracellular space] => ADP [cytosol] + H+ [cytosol] + Phosphate [cytosol] + Thiamin [cytosol]. Thiamine transport via ABC system, encoded by NL_bin_23_GM000865.
- ATP [cytosol] + H2O [cytosol] + Thiosulfate [extracellular space] => ADP [cytosol] + H+ [cytosol] + Phosphate [cytosol] + Thiosulfate [cytosol]. Thiosulfate transport via ABC system (EC 3.6.3.25), encoded by NL_bin_23_GM000446 or NL_bin_23_GM000447 or (NL_bin_23_GM000446 and NL_bin_23_GM000447).
- H+ [periplasm] + Tetradecanoate (n-C14:0) [periplasm] => H+ [cytosol] + Tetradecanoate (n-C14:0) [cytosol]. Tetradecanoate transport via proton symport, no gene assigned.
- ATP [cytosol] + H2O [cytosol] + L-Valine [extracellular space] => ADP [cytosol] + H+ [cytosol] + Phosphate [cytosol] + L-Valine [cytosol]. L-valine transport via ABC system, encoded by NL_bin_23_GM000380 or (NL_bin_23_GM000114 and NL_bin_23_GM000833 and NL_bin_23_GM000834 and NL_bin_23_GM000835 and NL_bin_23_GM001269).
- R Acetoin [extracellular space] + ATP [cytosol] + H2O [cytosol] => R Acetoin [cytosol] + ADP [cytosol] + H+ [cytosol] + Phosphate [cytosol]. Acetoin transport via ABC system, encoded by NL_bin_23_GM000920 or NL_bin_23_GM000933.
- R Acetoin [cytosol] + ATP [cytosol] + H2O [cytosol] => R Acetoin [extracellular space] + ADP [cytosol] + H+ [cytosol] + Phosphate [cytosol]. Acetoin efflux  via ABC system, encoded by NL_bin_23_GM000933.
- Co2+ [cytosol] <=> Co2+ [extracellular space]. Cobalt (Co+2) transport via diffusion (extracellular to cytoplasm), encoded by NL_bin_23_GM001208.
- ATP [cytosol] + Co2+ [extracellular space] + H2O [cytosol] => ADP [cytosol] + Co2+ [cytosol] + H+ [cytosol] + Phosphate [cytosol]. Cobalt transport via ABC system, encoded by NL_bin_23_GM000865 or (NL_bin_23_GM001290 and NL_bin_23_GM001291 and NL_bin_23_GM001292).
- ATP [cytosol] + H2O [cytosol] + D-Ribose [extracellular space] => ADP [cytosol] + H+ [cytosol] + Phosphate [cytosol] + D-Ribose [cytosol]. D-ribose transport via ABC system (EC 3.6.3.17), encoded by NL_bin_23_GM000492 or NL_bin_23_GM000602.
- ATP [cytosol] + H2O [cytosol] + D-Ribose [cytosol] => ADP [cytosol] + H+ [cytosol] + Phosphate [cytosol] + D-Ribose [extracellular space]. D ribose transport out via ABC system, encoded by NL_bin_23_GM000602.
- H+ [extracellular space] + Potassium [extracellular space] + Zinc [cytosol] => H+ [cytosol] + Potassium [cytosol] + Zinc [extracellular space]. Zinc transport out via antiport, no gene assigned.
- ATP [cytosol] + H2O [cytosol] + Zinc [extracellular space] => ADP [cytosol] + H+ [cytosol] + Phosphate [cytosol] + Zinc [cytosol]. Zinc transport via ABC system (EC 3.6.3.5), encoded by NL_bin_23_GM000044 and NL_bin_23_GM000249 and NL_bin_23_GM000250.
Boundary reactions, extracellular space, both ways: Guanosine 3 phosphate; Coenzyme A; Dihydroxyacetone.
Boundary reactions, cytosol, both ways: R R 2 3 Butanediol.

Genes: NL_bin_23_GM000920, NL_bin_23_GM000933, NL_bin_23_GM000380, NL_bin_23_GM000114, NL_bin_23_GM000833, NL_bin_23_GM000834, NL_bin_23_GM000835, NL_bin_23_GM001269, NL_bin_23_GM000207, NL_bin_23_GM000265, NL_bin_23_GM001208, NL_bin_23_GM000865, NL_bin_23_GM001290, NL_bin_23_GM001291, NL_bin_23_GM001292, NL_bin_23_GM000755, NL_bin_23_GM000840, NL_bin_23_GM000763, NL_bin_23_GM000327, NL_bin_23_GM000326, NL_bin_23_GM000731, NL_bin_23_GM000712, NL_bin_23_GM001029, NL_bin_23_GM000711, NL_bin_23_GM001030, NL_bin_23_GM001031, NL_bin_23_GM000070, NL_bin_23_GM001006, NL_bin_23_GM001109, NL_bin_23_GM000940, NL_bin_23_GM000242, NL_bin_23_GM000983, NL_bin_23_GM000044, NL_bin_23_GM000249, NL_bin_23_GM000250, NL_bin_23_GM000923, NL_bin_23_GM000572, NL_bin_23_GM000848, NL_bin_23_GM000492, NL_bin_23_GM000602, NL_bin_23_GM000446, NL_bin_23_GM000447